Fatty acid elongation in an organism or community that the file does not name
Subsystem of AAA041L13_SEED_model (celawson87/reverseEcology), a genome-scale metabolic model of an organism or community that the file does not name. It holds 18 reactions and 3 genes.
The model file names no subsystems; reactions are grouped by the subsystem or pathway that their identifiers have in BiGG, VMH, KEGG or MetaCyc, so a group may be only a fragment of its pathway.

- (S)-3-Hydroxytetradecanoyl-CoA ⇌ H2O + (2E)-Tetradecenoyl-CoA in the cytosol_0. (S)-3-Hydroxytetradecanoyl-CoA hydro-lyase (EC 4.2.1.74), encoded by kb|g.261700.CDS.423 or kb|g.261700.CDS.399.
- Lauroyl-CoA + Acetyl-CoA ⇌ CoA + 3-Oxotetradecanoyl-CoA in the cytosol_0. Lauroyl-CoA:acetyl-CoA C-acyltransferase (EC 2.3.1.16), encoded by kb|g.261700.CDS.422.
- NAD + (S)-3-Hydroxytetradecanoyl-CoA ⇌ H+ + NADH + 3-Oxotetradecanoyl-CoA in the cytosol_0. (S)-3-Hydroxytetradecanoyl-CoA:NAD+ oxidoreductase (EC 1.1.1.35), encoded by unknown gene and kb|g.261700.CDS.423.
- (S)-Hydroxydecanoyl-CoA + NAD ⇌ H+ + NADH + 3-Oxodecanoyl-CoA in the cytosol_0. (S)-Hydroxydecanoyl-CoA:NAD+ oxidoreductase (EC 1.1.1.35), encoded by unknown gene and kb|g.261700.CDS.423.
- Octanoyl-CoA + Acetyl-CoA ⇌ 3-Oxodecanoyl-CoA + CoA in the cytosol_0. Octanoyl-CoA:acetyl-CoA C-acyltransferase (EC 2.3.1.16), encoded by kb|g.261700.CDS.422.
- (S)-Hydroxydecanoyl-CoA ⇌ H2O + (2E)-Decenoyl-CoA in the cytosol_0. (S)-Hydroxydecanoyl-CoA hydro-lyase (EC 4.2.1.74), encoded by kb|g.261700.CDS.423 or kb|g.261700.CDS.399.
- (S)-3-Hydroxydodecanoyl-CoA ⇌ (2E)-Dodecenoyl-CoA + H2O in the cytosol_0. (S)-3-Hydroxydodecanoyl-CoA hydro-lyase (EC 4.2.1.74), encoded by kb|g.261700.CDS.423 or kb|g.261700.CDS.399.
- Hexanoyl-CoA + Acetyl-CoA ⇌ 3-Oxooctanoyl-CoA + CoA in the cytosol_0. Hexanoyl-CoA:acetyl-CoA C-acyltransferase (EC 2.3.1.16), encoded by kb|g.261700.CDS.422.
- (S)-Hydroxyoctanoyl-CoA + NAD ⇌ H+ + NADH + 3-Oxooctanoyl-CoA in the cytosol_0. (S)-Hydroxyoctanoyl-CoA:NAD+ oxidoreductase (EC 1.1.1.35), encoded by unknown gene and kb|g.261700.CDS.423.
- NAD + (S)-3-Hydroxyhexadecanoyl-CoA ⇌ H+ + 3-Oxopalmitoyl-CoA + NADH in the cytosol_0. (S)-3-Hydroxyhexadecanoyl-CoA:NAD+ oxidoreductase (EC 1.1.1.35), encoded by unknown gene and kb|g.261700.CDS.423.
- Myristoyl-CoA + Acetyl-CoA ⇌ 3-Oxopalmitoyl-CoA + CoA in the cytosol_0. myristoyl-CoA:acetylCoA C-myristoyltransferase (EC 2.3.1.16), encoded by kb|g.261700.CDS.422.
- (S)-3-Hydroxydodecanoyl-CoA + NAD ⇌ H+ + NADH + 3-Oxododecanoyl-CoA in the cytosol_0. (S)-3-Hydroxydodecanoyl-CoA:NAD+ oxidoreductase (EC 1.1.1.35), encoded by unknown gene and kb|g.261700.CDS.423.
- Decanoyl-CoA + Acetyl-CoA ⇌ 3-Oxododecanoyl-CoA + CoA in the cytosol_0. Decanoyl-CoA:acetyl-CoA C-acyltransferase (EC 2.3.1.16), encoded by kb|g.261700.CDS.422.
- (S)-Hydroxyhexanoyl-CoA ⇌ H2O + (2E)-Hexenoyl-CoA in the cytosol_0. (S)-Hydroxyhexanoyl-CoA hydro-lyase (EC 4.2.1.74), encoded by kb|g.261700.CDS.423 or kb|g.261700.CDS.399.
- Butyryl-CoA + Acetyl-CoA ⇌ CoA + 3-Oxohexanoyl-CoA in the cytosol_0. Acetyl-CoA:acetyl-CoA C-acetyltransferase (EC 2.3.1.16), encoded by kb|g.261700.CDS.422.
- NAD + (S)-Hydroxyhexanoyl-CoA ⇌ H+ + NADH + 3-Oxohexanoyl-CoA in the cytosol_0. (S)-Hydroxyhexanoyl-CoA:NAD+ oxidoreductase (EC 1.1.1.35), encoded by unknown gene and kb|g.261700.CDS.423.
- (S)-3-Hydroxyhexadecanoyl-CoA ⇌ (2E)-Hexadecenoyl-CoA + H2O in the cytosol_0. (S)-3-Hydroxyhexadecanoyl-CoA hydro-lyase (EC 4.2.1.74), encoded by kb|g.261700.CDS.423 or kb|g.261700.CDS.399.
- (S)-Hydroxyoctanoyl-CoA ⇌ H2O + (2E)-Octenoyl-CoA in the cytosol_0. (S)-Hydroxyoctanoyl-CoA hydro-lyase (EC 4.2.1.74), encoded by kb|g.261700.CDS.423 or kb|g.261700.CDS.399.